Lactobacillus rhamnosus strain 541_LRHA (Tjmoutinho/Lactobacillus): Fatty acid biosynthesis
Organism: Lacticaseibacillus rhamnosus
12 reactions and 5 genes.
The model file names no subsystems; reactions are grouped by the subsystem or pathway that their identifiers have in BiGG, VMH, KEGG or MetaCyc, so a group may be only a fragment of its pathway.

1. [Acyl-carrier-protein] acetyltransferase (rxn05458_c)
   CoA + H+ + hexadecanoyl-acp <=> Palmitoyl-CoA + ACP  (cytosol)
   Genes: 47715__SBML_DOTkSBML_DOT__peg_._1520

2. Malonyl-CoA:[acyl-carrier-protein] S-malonyltransferase (rxn05465_c), EC 2.3.1.39, 2.3.1.85, 2.3.1.86
   H+ + Malonyl-CoA + ACP <=> CoA + Malonyl-acyl-carrierprotein-  (cytosol)
   Genes: 47715__SBML_DOTkSBML_DOT__peg_._1520

3. butyryl-[acyl-carrier protein]:malonyl-[acyl-carrier-protein] C-acyltransferase (decarboxylating) (rxn05346_c), EC 2.3.1.179, 2.3.1.180, 2.3.1.41
   Butyryl-ACP + Malonyl-acyl-carrierprotein- => CO2 + 3-Oxohexanoyl-[acp] + ACP  (cytosol)
   Genes: 47715__SBML_DOTkSBML_DOT__peg_._1518 and 47715__SBML_DOTkSBML_DOT__peg_._1523

4. acetyl-CoA:[acyl-carrier-protein] S-acetyltransferase (rxn05349_c), EC 2.3.1.179, 2.3.1.180, 2.3.1.38
   Acetyl-CoA + ACP <=> CoA + Acetyl-ACP  (cytosol)
   Genes: 47715__SBML_DOTkSBML_DOT__peg_._1518 and 47715__SBML_DOTkSBML_DOT__peg_._1523

5. Acyl-[acyl-carrier-protein]:malonyl-[acyl-carrier-protein] C-acyltransferase (decarboxylating) (rxn05347_c), EC 2.3.1.179, 2.3.1.180, 2.3.1.41
   Malonyl-acyl-carrierprotein- + Acetyl-ACP => CO2 + Acetoacetyl-ACP + ACP  (cytosol)
   Genes: 47715__SBML_DOTkSBML_DOT__peg_._1518 and 47715__SBML_DOTkSBML_DOT__peg_._1523

6. hexanoyl-[acyl-carrier protein]:malonyl-[acyl-carrier-protein] C-acyltransferase (decarboxylating) (rxn05350_c), EC 2.3.1.179, 2.3.1.180, 2.3.1.41
   H+ + Hexanoyl-ACP + Malonyl-acyl-carrierprotein- => CO2 + 3-oxooctanoyl-acp + ACP  (cytosol)
   Genes: 47715__SBML_DOTkSBML_DOT__peg_._1518 and 47715__SBML_DOTkSBML_DOT__peg_._1523

7. Decanoyl-[acyl-carrier protein]:malonyl-[acyl-carrier-protein] C-acyltransferase (decarboxylating) (rxn05348_c), EC 2.3.1.179, 2.3.1.180, 2.3.1.41
   Decanoyl-ACP + Malonyl-acyl-carrierprotein- => CO2 + 3-oxododecanoyl-acp + ACP  (cytosol)
   Genes: 47715__SBML_DOTkSBML_DOT__peg_._1518 and 47715__SBML_DOTkSBML_DOT__peg_._1523

8. dodecanoyl-[acyl-carrier-protein]:malonyl-[acyl-carrier-protein] C-acyltransferase (decarboxylating) (rxn05345_c), EC 2.3.1.179, 2.3.1.180, 2.3.1.41
   Dodecanoyl-ACP + Malonyl-acyl-carrierprotein- => CO2 + 3-oxotetradecanoyl-acp + ACP  (cytosol)
   Genes: 47715__SBML_DOTkSBML_DOT__peg_._1518 and 47715__SBML_DOTkSBML_DOT__peg_._1523

9. Tetradecanoyl-[acyl-carrier protein]:malonyl-[acyl-carrier-protein] C-acyltransferase (decarboxylating) (rxn05344_c), EC 2.3.1.179, 2.3.1.180, 2.3.1.41
   Myristoyl-ACP + Malonyl-acyl-carrierprotein- => CO2 + 3-oxohexadecanoyl-acp + ACP  (cytosol)
   Genes: 47715__SBML_DOTkSBML_DOT__peg_._1518 and 47715__SBML_DOTkSBML_DOT__peg_._1523

10. Octanoyl-[acyl-carrier protein]:malonyl-[acyl-carrier-protein] C-acyltransferase (decarboxylating) (rxn05343_c), EC 2.3.1.179, 2.3.1.180, 2.3.1.41
   Octanoyl-ACP + Malonyl-acyl-carrierprotein- => CO2 + 3-oxodecanoyl-acp + ACP  (cytosol)
   Genes: 47715__SBML_DOTkSBML_DOT__peg_._1518 and 47715__SBML_DOTkSBML_DOT__peg_._1523

11. Palmitate:CoA ligase (AMP-forming) (rxn00947_c), EC 6.2.1.3
   ATP + CoA + Palmitate => PPi + AMP + H+ + Palmitoyl-CoA  (cytosol)
   Genes: 47715__SBML_DOTkSBML_DOT__peg_._304

12. Acetyl-CoA:carbon-dioxide ligase (ADP-forming) (rxn00533_c), EC 6.4.1.2
   ATP + Acetyl-CoA + H2CO3 <=> ADP + Phosphate + H+ + Malonyl-CoA  (cytosol)
   Genes: 47715__SBML_DOTkSBML_DOT__peg_._1114

Genes: 47715__SBML_DOTkSBML_DOT__peg_._1518, 47715__SBML_DOTkSBML_DOT__peg_._1523, 47715__SBML_DOTkSBML_DOT__peg_._1520, 47715__SBML_DOTkSBML_DOT__peg_._304, 47715__SBML_DOTkSBML_DOT__peg_._1114